Model Exported from COBRA Toolbox (pwendering/COMMIT): genome-scale metabolic model of an organism or community that the file does not name
File Soil777.xml in the GitHub repository pwendering/COMMIT.

The model has 2142 reactions, 1276 metabolites and 1034 genes. Metabolites by compartment: cytosol 1079, extracellular space 197.
The model file names no subsystems; reactions are grouped by the subsystem or pathway that their identifiers have in BiGG, VMH, KEGG or MetaCyc, so a group may be only a fragment of its pathway.

Subsystems (reactions, genes):
- Reactions with no subsystem: 1736, 856
- Transport: 321, 198
- Exchange and demand reactions: 79, 0
- factor 420 biosynthesis: 2, 2
- coenzyme B/coenzyme M regeneration V (formate-dependent): 1, 1
- Pyruvate metabolism: 1, 1
- Butanoate metabolism: 1, 1
- ectoine degradation: 1, 3

Biomass reaction BIOMASS_Reaction: 0.00650293 Fe2+ + 0.214074 L-Proline + 0.000557809 Coenzyme A + 0.139553 UTP + 0.00504062 Calcium + 0.0917461 L-Histidine + 0.436303 L-Leucine + 0.245675 L-Threonine + 0.233442 L-Asparagine + 0.000330231 Zinc + 0.000215957 S-Adenosyl-L-methionine + 0.000215957 Pyridoxal 5'-phosphate + 0.000215957 5,10-Methylenetetrahydrofolate + 0.00756142 Fe3+ + 0.409798 L-Valine + 47.0666 H2O + 9.68419e-05 Menaquinol 8 + 0.000669178 Mn2+ + 0.281354 L-Isoleucine + 0.000215957 10-Formyltetrahydrofolate + 0.000215957 Thiamine diphosphate + 0.000215957 Riboflavin + 0.0253397 DATP + 0.59329 Glycine + 52.4155 ATP + 0.497466 L-Alanine + 0.000215957 Flavin adenine dinucleotide oxidized + 0.0261638 DGTP + 0.0261638 DCTP + 0.254849 L-Glutamine + 0.0253397 DTTP + 0.233442 L-Aspartate + 0.00504062 Chloride + 0.000432883 Nicotinamide adenine dinucleotide phosphate + 0.208303 GTP + 0.208977 L-Serine + 0.0886878 L-Cysteine + 0.004201 Sulfate + 0.148832 L-Methionine + 0.129292 CTP + 0.000686609 Cu2+ + 0.00840103 Magnesium + 0.286451 L-Arginine + 0.133541 L-Tyrosine + 0.332324 L-Lysine + 0.000215957 5,6,7,8-Tetrahydrofolate + 0.00177318 Nicotinamide adenine dinucleotide + 0.254849 L-Glutamate + 9.68419e-05 Co2+ + 0.0550478 L-Tryptophan + 0.189029 Potassium + 0.179414 L-Phenylalanine + 0.0968419 Undecaprenyl-diphospho-N-acetylmuramoyl-(N-acetylglucosamine)-L-ala-D-glu-meso-2,6-diaminopimeloyl-D-ala-D-ala => 52.2462 H+ + 0.749462 Diphosphate + 52.2462 ADP + 52.242 Phosphate + Biomass